Bile acid metabolism in Escherichia coli KTE72
Subsystem of AGORA2 Escherichia coli KTE72, a genome-scale metabolic model of Escherichia coli KTE72, version 2.01. It holds 6 reactions and 2 genes.

1. 7-alpha-hydroxysteroid dehydrogenase (7AHSDH)
   Cholate + Nicotinamide adenine dinucleotide <=> 3alpha,12alpha-Dihydroxy-7-oxo-5beta-cholanate + proton + Nicotinamide adenine dinucleotide - reduced  (cytosol)

2. 7-alpha hydroxysteroid dehydrogenase, NAD+ dependent, cholate specific, periplasmatic (7AHSDHepp)
   Cholate [periplasm] + Nicotinamide adenine dinucleotide [cytosol] <=> 3alpha,12alpha-Dihydroxy-7-oxo-5beta-cholanate [periplasm] + proton [cytosol] + Nicotinamide adenine dinucleotide - reduced [cytosol]

3. 7-alpha hydroxysteroid dehydrogenase, NAD+ dependent, chenodeoxycholate specific, periplasmatic (CDCA7aHSDHepp)
   chenodeoxycholate [periplasm] + Nicotinamide adenine dinucleotide [cytosol] <=> 7-Dehydrochenodeoxycholate [periplasm] + proton [cytosol] + Nicotinamide adenine dinucleotide - reduced [cytosol]

4. Glycodeoxycholate hydrolysis by bile salt hydrolase (EC 3.5.1.24), periplasmatic (GDCABSHepp)
   Glycodeoxycholic Acid + Water => deoxycholic acid + Glycine + proton  (periplasm)

5. rxn03289 (HC01459OR)
   3alpha,7alpha,12alpha,24-Tetrahydroxy-5beta-cholestanoyl-CoA + Nicotinamide adenine dinucleotide <=> 3alpha,7alpha,12alpha-trihydroxy-24-oxo-5beta-cholestan-26-oyl-CoA(4-) + proton + Nicotinamide adenine dinucleotide - reduced  (cytosol)
   Genes: A1UG_RS08975 or A1UG_RS00645

6. Taurodeoxycholate hydrolysis by bile salt hydrolase (EC 3.5.1.24), periplasmatic (TDCABSHepp)
   Water + Taurodeoxycholic acid => deoxycholic acid + Taurine  (periplasm)